Fatty acid biosynthesis - Streptococcus pyogenes Manfredo (serotype M5)
KEGG pathway spf00061
Organism: Streptococcus pyogenes Manfredo (serotype M5) (Prokaryotes > Bacteria > Bacilli > Streptococcus)
Genes are placed on KEGG's reference pathway by orthology. The organism may not use every step.
Class: Metabolism > Lipid metabolism

[Fatty acid biosynthesis, elongation (module M00083, complete in this genome)]
(1) Acetyl-[acyl-carrier protein] + Malonyl-[acyl-carrier protein] => Acetoacetyl-[acp]. Acetyl-[acyl-carrier protein] + Malonyl-[acyl-carrier protein] <=> Acetoacetyl-[acp] + CO2 + Acyl-carrier protein (R04355, EC 2.3.1.179). Catalysed by 3-oxoacyl-[acyl-carrier-protein] synthase II: fabF (SpyM50356).
(2) Acetoacetyl-[acp] <=> (3R)-3-Hydroxybutanoyl-[acyl-carrier protein]. (3R)-3-Hydroxybutanoyl-[acyl-carrier protein] + NADP+ <=> Acetoacetyl-[acp] + NADPH + H+ (R04533, EC 1.1.1.100). Catalysed by 3-oxoacyl-[acyl-carrier protein] reductase: SpyM51506, fabG (SpyM50355).
(3) (3R)-3-Hydroxybutanoyl-[acyl-carrier protein] <=> But-2-enoyl-[acyl-carrier protein]. (3R)-3-Hydroxybutanoyl-[acyl-carrier protein] <=> But-2-enoyl-[acyl-carrier protein] + H2O (R04428, EC 4.2.1.59). Catalysed by 3-hydroxyacyl-[acyl-carrier-protein] dehydratase: fabZ (SpyM50358).
(4) But-2-enoyl-[acyl-carrier protein] <=> Butyryl-[acp]. Butyryl-[acp] + NAD+ <=> But-2-enoyl-[acyl-carrier protein] + NADH + H+ (R04429, EC 1.3.1.9). Catalysed by enoyl-[acyl-carrier protein] reductase II: fabK (SpyM50353).
(5) Butyryl-[acp] + Malonyl-[acyl-carrier protein] => 3-Oxohexanoyl-[acp]. Butyryl-[acp] + Malonyl-[acyl-carrier protein] <=> 3-Oxohexanoyl-[acp] + CO2 + Acyl-carrier protein (R04952, EC 2.3.1.179). Catalysed by 3-oxoacyl-[acyl-carrier-protein] synthase II: fabF.
(6) 3-Oxohexanoyl-[acp] <=> (3R)-3-Hydroxyhexanoyl-[acyl-carrier protein]. (3R)-3-Hydroxyhexanoyl-[acyl-carrier protein] + NADP+ <=> 3-Oxohexanoyl-[acp] + NADPH + H+ (R04953, EC 1.1.1.100). Catalysed by 3-oxoacyl-[acyl-carrier protein] reductase: SpyM51506, fabG.
(7) (3R)-3-Hydroxyhexanoyl-[acyl-carrier protein] <=> trans-Hex-2-enoyl-[acp]. (3R)-3-Hydroxyhexanoyl-[acyl-carrier protein] <=> trans-Hex-2-enoyl-[acp] + H2O (R04954, EC 4.2.1.59). Catalysed by 3-hydroxyacyl-[acyl-carrier-protein] dehydratase: fabZ.
(8) trans-Hex-2-enoyl-[acp] <=> Hexanoyl-[acp]. Hexanoyl-[acp] + NAD+ <=> trans-Hex-2-enoyl-[acp] + NADH + H+ (R04955, EC 1.3.1.9). Catalysed by enoyl-[acyl-carrier protein] reductase II: fabK.
(9) Hexanoyl-[acp] + Malonyl-[acyl-carrier protein] => 3-Oxooctanoyl-[acp]. Hexanoyl-[acp] + Malonyl-[acyl-carrier protein] <=> 3-Oxooctanoyl-[acp] + CO2 + Acyl-carrier protein (R04957, EC 2.3.1.179). Catalysed by 3-oxoacyl-[acyl-carrier-protein] synthase II: fabF.
(10) 3-Oxooctanoyl-[acp] <=> (3R)-3-Hydroxyoctanoyl-[acyl-carrier protein]. (3R)-3-Hydroxyoctanoyl-[acyl-carrier protein] + NADP+ <=> 3-Oxooctanoyl-[acp] + NADPH + H+ (R04536, EC 1.1.1.100). Catalysed by 3-oxoacyl-[acyl-carrier protein] reductase: SpyM51506, fabG.
(11) (3R)-3-Hydroxyoctanoyl-[acyl-carrier protein] <=> trans-Oct-2-enoyl-[acp]. (3R)-3-Hydroxyoctanoyl-[acyl-carrier protein] <=> trans-Oct-2-enoyl-[acp] + H2O (R04537, EC 4.2.1.59). Catalysed by 3-hydroxyacyl-[acyl-carrier-protein] dehydratase: fabZ.
(12) trans-Oct-2-enoyl-[acp] <=> Octanoyl-[acp]. Octanoyl-[acp] + NAD+ <=> trans-Oct-2-enoyl-[acp] + NADH + H+ (R04958, EC 1.3.1.9). Catalysed by enoyl-[acyl-carrier protein] reductase II: fabK.
(13) Octanoyl-[acp] + Malonyl-[acyl-carrier protein] => 3-Oxodecanoyl-[acp]. Octanoyl-[acp] + Malonyl-[acyl-carrier protein] <=> 3-Oxodecanoyl-[acp] + CO2 + Acyl-carrier protein (R04960, EC 2.3.1.179). Catalysed by 3-oxoacyl-[acyl-carrier-protein] synthase II: fabF.
(14) 3-Oxodecanoyl-[acp] <=> (3R)-3-Hydroxydecanoyl-[acyl-carrier protein]. (3R)-3-Hydroxydecanoyl-[acyl-carrier protein] + NADP+ <=> 3-Oxodecanoyl-[acp] + NADPH (R04534, EC 1.1.1.100). Catalysed by 3-oxoacyl-[acyl-carrier protein] reductase: SpyM51506, fabG.
(15) (3R)-3-Hydroxydecanoyl-[acyl-carrier protein] <=> trans-Dec-2-enoyl-[acp]. (3R)-3-Hydroxydecanoyl-[acyl-carrier protein] <=> trans-Dec-2-enoyl-[acp] + H2O (R04535, EC 4.2.1.59). Catalysed by 3-hydroxyacyl-[acyl-carrier-protein] dehydratase: fabZ.
(16) trans-Dec-2-enoyl-[acp] <=> Decanoyl-[acp]. Decanoyl-[acp] + NAD+ <=> trans-Dec-2-enoyl-[acp] + NADH + H+ (R04961, EC 1.3.1.9). Catalysed by enoyl-[acyl-carrier protein] reductase II: fabK.
(17) Decanoyl-[acp] + Malonyl-[acyl-carrier protein] => 3-Oxododecanoyl-[acp]. Decanoyl-[acp] + Malonyl-[acyl-carrier protein] <=> 3-Oxododecanoyl-[acp] + CO2 + Acyl-carrier protein (R04963, EC 2.3.1.179). Catalysed by 3-oxoacyl-[acyl-carrier-protein] synthase II: fabF.
(18) 3-Oxododecanoyl-[acp] <=> (3R)-3-Hydroxydodecanoyl-[acyl-carrier protein]. (3R)-3-Hydroxydodecanoyl-[acyl-carrier protein] + NADP+ <=> 3-Oxododecanoyl-[acp] + NADPH + H+ (R04964, EC 1.1.1.100). Catalysed by 3-oxoacyl-[acyl-carrier protein] reductase: SpyM51506, fabG.
(19) (3R)-3-Hydroxydodecanoyl-[acyl-carrier protein] <=> trans-Dodec-2-enoyl-[acp]. (3R)-3-Hydroxydodecanoyl-[acyl-carrier protein] <=> trans-Dodec-2-enoyl-[acp] + H2O (R04965, EC 4.2.1.59). Catalysed by 3-hydroxyacyl-[acyl-carrier-protein] dehydratase: fabZ.
(20) trans-Dodec-2-enoyl-[acp] <=> Dodecanoyl-[acyl-carrier protein]. Dodecanoyl-[acyl-carrier protein] + NAD+ <=> trans-Dodec-2-enoyl-[acp] + NADH + H+ (R04724, EC 1.3.1.9). Catalysed by enoyl-[acyl-carrier protein] reductase II: fabK.
(21) Dodecanoyl-[acyl-carrier protein] + Malonyl-[acyl-carrier protein] => 3-Oxotetradecanoyl-[acp]. Dodecanoyl-[acyl-carrier protein] + Malonyl-[acyl-carrier protein] <=> 3-Oxotetradecanoyl-[acp] + CO2 + Acyl-carrier protein (R04726, EC 2.3.1.179). Catalysed by 3-oxoacyl-[acyl-carrier-protein] synthase II: fabF.
(22) 3-Oxotetradecanoyl-[acp] <=> (3R)-3-Hydroxytetradecanoyl-[acyl-carrier protein]. (3R)-3-Hydroxytetradecanoyl-[acyl-carrier protein] + NADP+ <=> 3-Oxotetradecanoyl-[acp] + NADPH + H+ (R04566, EC 1.1.1.100). Catalysed by 3-oxoacyl-[acyl-carrier protein] reductase: SpyM51506, fabG.
(23) (3R)-3-Hydroxytetradecanoyl-[acyl-carrier protein] <=> trans-Tetradec-2-enoyl-[acp]. (3R)-3-Hydroxytetradecanoyl-[acyl-carrier protein] <=> trans-Tetradec-2-enoyl-[acp] + H2O (R04568, EC 4.2.1.59). Catalysed by 3-hydroxyacyl-[acyl-carrier-protein] dehydratase: fabZ.
(24) trans-Tetradec-2-enoyl-[acp] <=> Tetradecanoyl-[acp]. Tetradecanoyl-[acp] + NAD+ <=> trans-Tetradec-2-enoyl-[acp] + NADH + H+ (R04966, EC 1.3.1.9). Catalysed by enoyl-[acyl-carrier protein] reductase II: fabK.
(25) Tetradecanoyl-[acp] + Malonyl-[acyl-carrier protein] => 3-Oxohexadecanoyl-[acp]. Tetradecanoyl-[acp] + Malonyl-[acyl-carrier protein] <=> 3-Oxohexadecanoyl-[acp] + CO2 + Acyl-carrier protein (R04968, EC 2.3.1.179). Catalysed by 3-oxoacyl-[acyl-carrier-protein] synthase II: fabF.
(26) 3-Oxohexadecanoyl-[acp] <=> (3R)-3-Hydroxypalmitoyl-[acyl-carrier protein]. (3R)-3-Hydroxypalmitoyl-[acyl-carrier protein] + NADP+ <=> 3-Oxohexadecanoyl-[acp] + NADPH + H+ (R04543, EC 1.1.1.100). Catalysed by 3-oxoacyl-[acyl-carrier protein] reductase: SpyM51506, fabG.
(27) (3R)-3-Hydroxypalmitoyl-[acyl-carrier protein] <=> trans-Hexadec-2-enoyl-[acp]. (3R)-3-Hydroxypalmitoyl-[acyl-carrier protein] <=> trans-Hexadec-2-enoyl-[acp] + H2O (R04544, EC 4.2.1.59). Catalysed by 3-hydroxyacyl-[acyl-carrier-protein] dehydratase: fabZ.
(28) trans-Hexadec-2-enoyl-[acp] <=> Hexadecanoyl-[acp]. Hexadecanoyl-[acp] + NAD+ <=> trans-Hexadec-2-enoyl-[acp] + NADH + H+ (R04969, EC 1.3.1.9). Catalysed by enoyl-[acyl-carrier protein] reductase II: fabK.

[Fatty acid biosynthesis, initiation (module M00082, complete in this genome)]
(1) Acetyl-CoA <=> Malonyl-CoA. ATP + Acetyl-CoA + HCO3- <=> ADP + Orthophosphate + Malonyl-CoA (R00742, EC 6.4.1.2). Catalysed by acetyl-CoA carboxylase, biotin carboxylase subunit: accC (SpyM50359); acetyl-CoA carboxylase carboxyl transferase subunit alpha: accA (SpyM50361); acetyl-CoA carboxylase carboxyl transferase subunit beta: accD (SpyM50360); acetyl-CoA carboxylase biotin carboxyl carrier protein: fabE (SpyM50357).
(2) Malonyl-CoA => Malonyl-[acyl-carrier protein]. Malonyl-CoA + Acyl-carrier protein <=> CoA + Malonyl-[acyl-carrier protein] (R01626, EC 2.3.1.39). Catalysed by [acyl-carrier-protein] S-malonyltransferase: fabD (SpyM50354).
(3) From the substrate of step 1: Acetyl-CoA => Acetyl-[acyl-carrier protein]. Reaction R01624. No gene is listed for this step.
(4) Acetyl-[acyl-carrier protein] + Malonyl-[acyl-carrier protein] => Acetoacetyl-[acp]. Reaction R04355 (fabF), as in step 1 of module M00083.
Alternative to steps 3-4: Acetyl-CoA + Malonyl-[acyl-carrier protein] => Acetoacetyl-[acp]. Acetyl-CoA + Malonyl-[acyl-carrier protein] <=> Acetoacetyl-[acp] + CoA + CO2 (R10707, EC 2.3.1.180). Catalysed by 3-oxoacyl-[acyl-carrier-protein] synthase III: fabH (SpyM50351).

[Further reactions]
Hexadecanoic acid => Palmitoyl-CoA. ATP + Hexadecanoic acid + CoA <=> AMP + Palmitoyl-CoA + Diphosphate (R01280, EC 6.2.1.3). Catalysed by long-chain-fatty-acid---CoA ligase: SpyM51431.
Acyl-[acyl-carrier protein] + Malonyl-[acyl-carrier protein] => 3-Oxoacyl-[acyl-carrier protein]. Acyl-[acyl-carrier protein] + Malonyl-[acyl-carrier protein] <=> 3-Oxoacyl-[acyl-carrier protein] + CO2 + Acyl-carrier protein (R02768, EC 2.3.1.179). Catalysed by 3-oxoacyl-[acyl-carrier-protein] synthase II: fabF.
3-Oxoacyl-[acyl-carrier protein] <=> (3R)-3-Hydroxyacyl-[acyl-carrier protein]. (3R)-3-Hydroxyacyl-[acyl-carrier protein] + NADP+ <=> 3-Oxoacyl-[acyl-carrier protein] + NADPH + H+ (R02767, EC 1.1.1.100). Catalysed by 3-oxoacyl-[acyl-carrier protein] reductase: SpyM51506, fabG.
(3R)-3-Hydroxyacyl-[acyl-carrier protein] <=> trans-2,3-Dehydroacyl-[acyl-carrier protein]. (3R)-3-Hydroxyacyl-[acyl-carrier protein] <=> trans-2,3-Dehydroacyl-[acyl-carrier protein] + H2O (R10208, EC 4.2.1.59). Catalysed by 3-hydroxyacyl-[acyl-carrier-protein] dehydratase: fabZ.
trans-2,3-Dehydroacyl-[acyl-carrier protein] <=> Acyl-[acyl-carrier protein]. Acyl-[acyl-carrier protein] + NAD+ <=> trans-2,3-Dehydroacyl-[acyl-carrier protein] + NADH + H+ (R01403, EC 1.3.1.9). Catalysed by enoyl-[acyl-carrier protein] reductase II: fabK.
Hexadecanoyl-[acp] + Malonyl-[acyl-carrier protein] => 3-Oxostearoyl-[acp]. Hexadecanoyl-[acp] + Malonyl-[acyl-carrier protein] <=> 3-Oxostearoyl-[acp] + Acyl-carrier protein + CO2 (R07762, EC 2.3.1.179). Catalysed by 3-oxoacyl-[acyl-carrier-protein] synthase II: fabF.
3-Oxostearoyl-[acp] <=> (3R)-3-Hydroxyoctadecanoyl-[acyl-carrier protein]. 3-Oxostearoyl-[acp] + NADPH + H+ <=> (3R)-3-Hydroxyoctadecanoyl-[acyl-carrier protein] + NADP+ (R07763, EC 1.1.1.100). Catalysed by 3-oxoacyl-[acyl-carrier protein] reductase: SpyM51506, fabG.
(3R)-3-Hydroxyoctadecanoyl-[acyl-carrier protein] <=> (2E)-Octadecenoyl-[acp]. (3R)-3-Hydroxyoctadecanoyl-[acyl-carrier protein] <=> (2E)-Octadecenoyl-[acp] + H2O (R07764, EC 2.3.1.-, 4.2.1.-). Catalysed by 3-hydroxyacyl-[acyl-carrier-protein] dehydratase: fabZ.
(2E)-Octadecenoyl-[acp] <=> Octadecanoyl-[acyl-carrier protein]. (2E)-Octadecenoyl-[acp] + NADH + H+ <=> Octadecanoyl-[acyl-carrier protein] + NAD+ (R07765, EC 1.3.1.9). Catalysed by enoyl-[acyl-carrier protein] reductase II: fabK.
trans-Dec-2-enoyl-[acp] <=> cis-Dec-3-enoyl-[acp] (R07639, EC 5.3.3.14). Catalysed by trans-2-decenoyl-[acyl-carrier protein] isomerase: SpyM50349.
Long-chain fatty acid => Long-chain acyl-CoA. ATP + Long-chain fatty acid + CoA <=> AMP + Diphosphate + Long-chain acyl-CoA (R00390, EC 6.2.1.3). Catalysed by long-chain-fatty-acid---CoA ligase: SpyM51431.

[Other genes on the map]
SpyM50019: putative acyl carrier protein [K02078]
acpP (SpyM50352): acyl carrier protein (ACP) [K02078]

[Modules complete in this genome]
beta-Oxidation, acyl-CoA synthesis (M00086)
Fatty acid biosynthesis, initiation (M00082)
Fatty acid biosynthesis, elongation (M00083)
